Fatty Acid Biosynthesis (SMP0428275)

Organism: Barnesiella intestinihominis YIT 11860
Category: Metabolite Pathway / Metabolic
Propagated by homology from SMP0000919

Description
The fatty acid biosynthesis starts from acetyl-CoA reacting either with a holo-[acp] through a 3-oxoacyl-[acp] synthase 3 resulting in an acetyl-[acp] or react with hydrogen carbonate through an ATP driven acetyl-CoA carboxylase resulting in a malonyl-CoA. Malonyl-CoA reacts with a holo-acp] through a malonyl-CoA-ACP transacylase resulting in a malonyl-[acp]. This compound can react with a KASI protein resulting in an acetyl-[acp]. A malonyl-[acp] can also react with an acetyl-[acp] through KASI and KASII or with acetyl-CoA through a beta-ketoacyl-ACP synthase to produce an acetoacetyl-[acp]. An acetoacetyl-[acp] is also known as a 3-oxoacyl-[acp]. A 3-oxoacyl-[acp] is reduced through a NDPH mediated 3-oxoacyl-[acp] reductase resulting in a (3R)-3-hydroxyacyl-[acp] (R3 hydroxydecanoyl-[acp]) which can either join the fatty acid metabolism, be dehydrated by an 3R-hydroxymyristoyl-[acp] dehydratase to produce a trans-2-enoyl-[acp] or be dehydrated by a hydroxydecanoyl-[acp] to produce a trans-delta2 decenoyl-[acp]. Trans-2-enoyl-[acp] is reduced by a NADH driven enoyl-[acp] reductase resulting in a 2,3,4-saturated fatty acyl-[acp]. This product then reacts with malonyl-[acp] through KASI and KASII resulting in a holo-acyl carrier protein and a 3- oxoacyl-[acp]. Trans-delta2 decenoyl-[acp] reacts with a 3-hydroxydecanoyl-[acp] dehydrase producing a cis-delta 3-decenoyl-ACP. This product then reacts with KASI to produce a 3-oxo-cis-delta5-dodecenoyl-[acp], which in turn is reduced by a NADPH driven 3-oxoacyl-[acp] resulting in a 3R-hydroxy cis delta5-dodecenoyl-acp. This product is dehydrated by a (3R)-hydroxymyristoyl-[acp] dehydratase resulting in a trans-delta 3- cis-delta 5-dodecenoyl-[acp] which in turn is reduced by a NADH driven enoyl-[acp] reductase resulting in a cis-delta5-dodecenoyl-acp which becomes a metabolite of fatty acid metabolism